De Novo Triacylglycerol Biosynthesis TG(15:0/22:5(7Z,10Z,13Z,16Z,19Z)/22:5(4Z,7Z,10Z,13Z,16Z)) (SMP0132594)

Organism: Mus musculus
Category: Metabolite Pathway / Metabolic

Summary
A triglyceride (TG, triacylglycerol, TAG, or triacylglyceride) is an ester derived from glycerol and three fatty acids. Triglycerides are the main constituents of body fat in humans and other animals, as well as vegetable fat. They are also present in the blood to enable the bidirectional transference of adipose fat and blood glucose from the liver, and are a major component of human skin oils. (Wikipedia) De novo biosynthesis of triglycerides is also known as the phosphatidic acid pathway, and it is mainly associated with the liver and adipose tissue. All membrane-localized enzymes are coloured dark green in the image. First, dihydroxyacetone phosphate (or glycerone phosphate) from glycolysis is used by the cytosolic enzyme glycerol-3-phosphate dehydrogenase [NAD(+)] to synthesize sn-glycerol 3-phosphate. Second, the mitochondrial outer membrane enzyme glycerol-3-phosphate acyltransferase esterifies an acyl-group to the sn-1 position of sn-glycerol 3-phosphate to form 1-acyl-sn-glycerol 3-phosphate (lysophosphatidic acid or LPA). The next three steps are localized to the endoplasmic reticulum membrane. The enzyme 1-acyl-sn-glycerol-3-phosphate acyltransferase converts LPA into phosphatidic acid (1,2-diacyl-sn-glycerol 3-phosphate) by esterifying an acyl-group to the sn-2 position of the glycerol backbone. Next, magnesium-dependent phosphatidate phosphatase catalyzes the conversion of phosphatidic acid into diacylglycerol. Last, the enzyme diacylglycerol O-acyltransferase synthesizes triacylglycerol from diacylglycerol and a fatty acyl-CoA.

Reactions among these elements
1. Dihydroxyacetone phosphate + NADH => Glycerol 3-phosphate + NAD; catalyst: Glycerol-3-phosphate dehydrogenase [NAD(+)], cytoplasmic (Gpd1)
2. Pentadecanoyl-CoA + Glycerol 3-phosphate => Coenzyme A + LysoPA(15:0/0:0); catalyst: Glycerol-3-phosphate acyltransferase (Gpam), glycerol-3-phosphate acyltransferase
3. LysoPA(15:0/0:0) + Clupanodonoyl-CoA => Coenzyme A + PA(15:0/22:5(7Z,10Z,13Z,16Z,19Z)); catalyst: 1-Acyl-sn-glycerol-3-phosphate acyltransferase (Agpat2)
4. PA(15:0/22:5(7Z,10Z,13Z,16Z,19Z)) + Water => DG(15:0/22:5(7Z,10Z,13Z,16Z,19Z)/0:0) + Phosphate; catalyst: Phosphatidate phosphatase (Lpin1)
5. DG(15:0/22:5(7Z,10Z,13Z,16Z,19Z)/0:0) + Osbondoyl-CoA => TG(15:0/22:5(7Z,10Z,13Z,16Z,19Z)/22:5(4Z,7Z,10Z,13Z,16Z)) + Coenzyme A; catalyst: Diacylglycerol O-acyltransferase

Proteins
Glycerol-3-phosphate dehydrogenase [NAD(+)], cytoplasmic (Gpd1, P13707)

Metabolites
Clupanodonoyl-CoA; Coenzyme A; DG(15:0/22:5(7Z,10Z,13Z,16Z,19Z)/0:0); Dihydroxyacetone phosphate; Glycerol 3-phosphate; Hydrogen Ion; LysoPA(15:0/0:0); NAD; NADH; Osbondoyl-CoA; PA(15:0/22:5(7Z,10Z,13Z,16Z,19Z)); Pentadecanoyl-CoA; Phosphate; TG(15:0/22:5(7Z,10Z,13Z,16Z,19Z)/22:5(4Z,7Z,10Z,13Z,16Z)); Water

References
PMID 3027100, PMID 3755721, PMID 3015943, PMID 1721057, PMID 16682971, PMID 16141072, PMID 9299423, PMID 14656967, PMID 15367102, PMID 11792863, PMID 11138012, PMID 9789033